Ubiquinone and other terpenoid-quinone biosynthesis in Roseburia hominis A2-183
Subsystem of KBase model GCF_000225345.1, a genome-scale metabolic model of Roseburia hominis A2-183. It holds 12 reactions and 6 genes.
The model file names no subsystems; reactions are grouped by the subsystem or pathway that their identifiers have in BiGG, VMH, KEGG or MetaCyc, so a group may be only a fragment of its pathway.

1. L-Tyrosine:2-oxoglutarate aminotransferase, EC 2.6.1.1, 2.6.1.5, 2.6.1.57
   2-Oxoglutarate + L-Tyrosine ⇌ L-Glutamate + p-hydroxyphenylpyruvate  (cytosol)
   Genes: (RHOM_RS10630 and RHOM_RS00855 and RHOM_RS11575 and RHOM_RS01385 and RHOM_RS11945) or RHOM_RS10630 or hisC [RHOM_RS10625]

2. chorismate pyruvate-lyase (4-hydroxybenzoate-forming), EC 4.1.3.40
   Chorismate → Pyruvate + 4-Hydroxybenzoate  (cytosol)

3. all-trans-octaprenyl-diphosphate:4-hydroxybenzoate 3-octaprenyltransferase, EC 2.5.1.-, 2.5.1.39
   4-Hydroxybenzoate + Farnesylfarnesylgeraniol → PPi + H+ + 3-Octaprenyl-4-hydroxybenzoate  (cytosol)

4. 3-octaprenyl-4-hydroxybenzoate carboxy-lyase, EC 4.1.1.-
   H+ + 3-Octaprenyl-4-hydroxybenzoate → CO2 + 2-Octaprenylphenol  (cytosol)

5. rxn03397_c0, EC 2.1.1.201
   S-Adenosyl-L-methionine + 2-Octaprenyl-6-methoxy-1,4-benzoquinone → S-Adenosyl-homocysteine + H+ + 2-Octaprenyl-3-methyl-6-methoxy-1,4-benzoquinone  (cytosol)

6. 2-Octaprenyl-3-methyl-6-methoxy-1,4-benzoquinone ,NADPH2:oxygen oxidoreductase, EC 1.14.13.-
   NADPH + O2 + H+ + 2-Octaprenyl-3-methyl-6-methoxy-1,4-benzoquinone → H2O + NADP + 2-Octaprenyl-3-methyl-5-hydroxy-6-methoxy-1,4-benzoquinone  (cytosol)

7. 3-demethylubiquinone-9 3-o-methyltransferase, EC 2.1.1.64
   S-Adenosyl-L-methionine + 2-Octaprenyl-3-methyl-5-hydroxy-6-methoxy-1,4-benzoquinone → S-Adenosyl-homocysteine + H+ + Ubiquinone-8  (cytosol)

8. Chorismate hydroxymutase, EC 5.4.4.2, 5.4.99.6
   Chorismate → Isochorismate  (cytosol)

9. (1R,6R)-6-hydroxy-2-succinylcyclohexa-2,4-diene-1-carboxylate hydrolyase (2-succinylbenzoate-forming), EC 4.2.1.113
   SHCHC → H2O + Succinylbenzoate  (cytosol)

10. O-Succinylbenzoate:CoA ligase (AMP-forming), EC 6.2.1.26
   ATP + CoA + Succinylbenzoate → PPi + AMP + H+ + Succinylbenzoyl-CoA  (cytosol)

11. O-Succinylbenzoyl-CoA 1,4-dihydroxy-2-naphthoate-lyase, EC 4.1.3.36
   Succinylbenzoyl-CoA → CoA + 1-4-Dihydroxy-2-naphthoate  (cytosol)

12. S-adenosyl-L-methionine:3-(all-trans-octaprenyl)benzene-1,2-diol 2-O-methyltransferase, EC 2.1.1.222
   S-Adenosyl-L-methionine + 2-Octaprenyl-6-hydroxyphenol → S-Adenosyl-homocysteine + H+ + 2-Octaprenyl-6-methoxyphenol  (cytosol)